Phenylalanine, tyrosine and tryptophan biosynthesis - Pseudomonas sp. SGAir0191
KEGG pathway pssg00400
Organism: Pseudomonas sp. SGAir0191
Projected from a reference pathway through KEGG orthologs, so not all of it need apply to this organism.
Only part of this genome's gene assignments is listed here.
Class: Metabolism > Amino acid metabolism

[Reactions]
- 2-Dehydro-3-deoxy-D-arabino-heptonate 7-phosphate => 3-Dehydroquinate. 2-Dehydro-3-deoxy-D-arabino-heptonate 7-phosphate <=> 3-Dehydroquinate + Orthophosphate (R03083, EC 4.2.3.4). Catalysed by 3-dehydroquinate synthase: aroB (CWR53_21175).
